Vculicisfloridensis (maureencarey/paradigm): Alternate Carbon Metabolism
Organism: an organism or community that the file does not name
20 reactions and 19 genes.
The model file names no subsystems; reactions are grouped by the subsystem or pathway that their identifiers have in BiGG, VMH, KEGG or MetaCyc, so a group may be only a fragment of its pathway.

1. Acetate-CoA ligase (ADP-forming), EC 6.2.1.13
   ATP + CoA + Propionate (n-C3:0) -> ADP + Phosphate + Propanoyl-CoA  (cytoplasm)
   Genes: VCUG_01224-t26_1-p1 or VCUG_01225-t26_1-p1

2. L-fucose isomerase, EC 5.3.1.3
   D Arabinose -> D-Ribulose  (cytoplasm)
   Genes: VCUG_00115-t26_1-p1

3. Glycerol-3-phosphate dehydrogenase (NADP), EC 1.1.1.94
   Glycerol 3-phosphate + NADP+ -> Dihydroxyacetone phosphate + H+ + NADPH  (cytoplasm)
   Genes: VCUG_00170-t26_1-p1

4. Hexokinase (D-fructose:ATP), EC 2.7.1.1, 2.7.1.4
   ATP + D-Fructose -> ADP + D-Fructose 6-phosphate + H+  (cytoplasm)
   Genes: VCUG_00811-t26_1-p1

5. Phosphofructokinase, EC 2.7.1.144, 2.7.1.11, 2.7.1.56
   ATP + D-Tagatose 6-phosphate -> ADP + H+ + D-Tagatose 1,6-biphosphate  (cytoplasm)
   Genes: (VCUG_01906-t26_1-p1 and VCUG_01906-t26_1-p1) or VCUG_01906-t26_1-p1 or VCUG_02640-t26_1-p1

6. 2,5-diketo-D-gluconate reductase
   2,5-diketo-D-gluconate + H+ + NADPH -> 2-Dehydro-L-gulonate + NADP+  (cytoplasm)
   Genes: VCUG_01409-t26_1-p1

7. Hexokinase (D-mannose:ATP), EC 2.7.1.1, 2.7.1.7
   ATP + D-Mannose -> ADP + H+ + D-Mannose 6-phosphate  (cytoplasm)
   Genes: VCUG_00811-t26_1-p1 or VCUG_01072-t26_1-p1

8. Mannose-6-phosphate isomerase, EC 5.3.1.8
   D-Mannose 6-phosphate -> D-Fructose 6-phosphate  (cytoplasm)
   Genes: VCUG_01654-t26_1-p1

9. Alcohol dehydrogenase (glycerol), EC 1.1.1.21, 1.1.1.72
   D-Glyceraldehyde + H+ + NADH -> Glycerol + NAD+  (cytoplasm)
   Genes: VCUG_01409-t26_1-p1

10. Phosphoglucomutase, EC 5.4.2.5, 5.4.2.8, 5.4.2.2
   D-Glucose 1-phosphate -> D-Glucose 6-phosphate  (cytoplasm)
   Genes: VCUG_00137-t26_1-p1 or VCUG_01467-t26_1-p1

11. Alpha,alpha-trehalose-phosphate synthase (UDP-forming), EC 2.4.1.15
   D-Glucose 6-phosphate + UDPglucose -> H+ + Alpha,alpha'-Trehalose 6-phosphate + UDP  (cytoplasm)
   Genes: (VCUG_00128-t26_1-p1 and VCUG_01401-t26_1-p1) or VCUG_00128-t26_1-p1

12. Trehalose-phosphatase, EC 3.1.3.12
   H2O + Alpha,alpha'-Trehalose 6-phosphate -> Phosphate + Trehalose  (cytoplasm)
   Genes: (VCUG_00128-t26_1-p1 and VCUG_01401-t26_1-p1) or VCUG_00128-t26_1-p1

13. Alpha,alpha-trehalase, EC 3.2.1.28
   H2O + Trehalose -> 2 D-Glucose  (cytoplasm)
   Genes: VCUG_00959 or VCUG_00974

14. Phosphomannomutase, EC 5.4.2.8
   D-Mannose 1-phosphate -> D-Mannose 6-phosphate  (cytoplasm)
   Genes: VCUG_01221-t26_1-p1 or VCUG_01654-t26_1-p1 or VCUG_00137-t26_1-p1

15. Allose 6-phosphate isomerase, EC 5.3.1.6
   D-Allose 6-phosphate -> Allulose 6-phosphate  (cytoplasm)
   Genes: VCUG_00020

16. Galactokinase, EC 2.7.1.6
   ATP + D-Galactose -> ADP + Alpha-D-Galactose 1-phosphate + H+  (cytoplasm)
   Genes: VCUG_01609

17. Allantoate amidohydrolase, EC 3.5.3.9
   Allantoate + 2 H2O + 2 H+ -> CO2 + 2 Ammonium + (-)-Ureidoglycolate  (cytoplasm)

18. Phosphopentomutase 2 (deoxyribose), EC 5.4.2.7
   2-Deoxy-D-ribose 1-phosphate -> 2-Deoxy-D-ribose 5-phosphate  (cytoplasm)

19. Deoxyribose-phosphate aldolase, EC 4.1.2.4
   2-Deoxy-D-ribose 5-phosphate -> Acetaldehyde + Glyceraldehyde 3-phosphate  (cytoplasm)

20. Tartronate semialdehyde reductase, EC 1.1.1.60
   2-Hydroxy-3-oxopropanoate + H+ + NADH -> (R)-Glycerate + NAD+  (cytoplasm)